GintestinalisAssemblageEP15 (maureencarey/paradigm): Nucleotides and nucleic acids
Organism: an organism or community that the file does not name
8 reactions and 3 genes.
The model file names no subsystems; reactions are grouped by the subsystem or pathway that their identifiers have in BiGG, VMH, KEGG or MetaCyc, so a group may be only a fragment of its pathway.

1. NAD kinase  dGTP, EC 2.7.1.23
   DGTP + Nicotinamide adenine dinucleotide -> DGDP + H+ + Nicotinamide adenine dinucleotide phosphate  (cytosol)
   Genes: GLP15_3476-t26_1-p1
   MetaNetX MNXR101885

2. Deoxycytidine kinase, EC 2.7.1.213, 2.7.1.74, 2.7.1.145
   ATP + Deoxycytidine -> ADP + DCMP + H+  (cytosol)
   Genes: GLP15_1290-t26_1-p1
   Rhea 46043, 46041; KEGG R01666; MetaNetX MNXR95433

3. NAD kinase  dTTP, EC 2.7.1.23
   DTTP + Nicotinamide adenine dinucleotide -> DTDP + H+ + Nicotinamide adenine dinucleotide phosphate  (cytosol)
   Genes: GLP15_3476-t26_1-p1
   MetaNetX MNXR101887

4. Purine nucleoside phosphorylase  nebularine, EC 2.4.2.1
   H+ + Nebularine + Phosphate -> Purine + Alpha-D-Ribose 1-phosphate  (cytosol)
   Genes: GLP15_4008-t26_1-p1
   Rhea 19805, 19808; KEGG R08368; MetaNetX MNXR103350

5. NAD kinase  GTP, EC 2.7.1.23
   GTP + Nicotinamide adenine dinucleotide -> GDP + H+ + Nicotinamide adenine dinucleotide phosphate  (cytosol)
   Genes: GLP15_3476-t26_1-p1
   MetaNetX MNXR101883

6. Deoxyinosine kinase
   ATP + Deoxyinosine -> ADP + DIMP C10H12N4O7P  (cytosol)
   Genes: GLP15_1290-t26_1-p1
   MetaNetX MNXR97464

7. NAD kinase  dATP, EC 2.7.1.23
   DATP + Nicotinamide adenine dinucleotide -> DADP + H+ + Nicotinamide adenine dinucleotide phosphate  (cytosol)
   Genes: GLP15_3476-t26_1-p1
   MetaNetX MNXR101884

8. NAD kinase  dCTP, EC 2.7.1.23
   DCTP + Nicotinamide adenine dinucleotide -> DCDP + H+ + Nicotinamide adenine dinucleotide phosphate  (cytosol)
   Genes: GLP15_3476-t26_1-p1
   MetaNetX MNXR101886